One subsystem of Path2Models BMID000000142361, a genome-scale metabolic model of Helicobacter pylori 2017: 28 reactions and 14 genes.
The model assigns no subsystems; reactions are grouped by the KEGG pathway of their KEGG reaction, so a group may be only a fragment of its pathway. Arrows are two-way because the pipeline did not curate directions.

1. L-Glutamate:ammonia ligase (ADP-forming), EC 6.3.1.2
   H(+) + L-glutamine zwitterion + ADP + phosphate ⇌ NH4(+) + ATP + L-glutamate  (intracellular)
   Genes: hp2017_0491

2. L-Glutamate:NADP+ oxidoreductase (deaminating), EC 1.4.1.13, 1.4.1.2, 1.4.1.3, 1.4.1.4
   H2O + NADP(+) + L-glutamate ⇌ H(+) + NH4(+) + 2-oxoglutarate + NADPH  (intracellular)
   Genes: hp2017_1027 or hp2017_0660

3. L-erythro-4-hydroxyglutamate:2-oxoglutarate aminotransferase, EC 2.6.1.1, 2.6.1.23
   2-oxoglutarate + 4-hydroxy-L-glutamate(1-) ⇌ L-glutamate + D-4-hydroxy-2-oxoglutarate  (intracellular)
   Genes: hp2017_0660

4. D-4-Hydroxy-2-oxoglutarate glyoxylate-lyase, EC 4.1.1.3, 4.1.2.14, 4.1.3.16
   pyruvate + glyoxylate ⇌ D-4-hydroxy-2-oxoglutarate  (intracellular)
   Genes: hp2017_1050

5. D-Aspartate:2-oxoglutarate aminotransferase, EC 2.6.1.21
   4-hydroxy-L-glutamate(1-) + oxaloacetate ⇌ D-4-hydroxy-2-oxoglutarate + D-aspartate(1-)  (intracellular)
   Genes: hp2017_0660

6. (S)-1-pyrroline-5-carboxylate:NAD+ oxidoreductase, EC 1.5.1.-, 1.5.1.12
   2 H2O + (S)-1-pyrroline-5-carboxylate + NAD(+) ⇌ H(+) + NADH(2-) + L-glutamate  (intracellular)
   Genes: hp2017_0057

7. (S)-1-pyrroline-5-carboxylate:NADP+ oxidoreductase, EC 1.5.1.12
   2 H2O + (S)-1-pyrroline-5-carboxylate + NADP(+) ⇌ H(+) + NADPH + L-glutamate  (intracellular)
   Genes: hp2017_0057

8. L-Glutamate 5-semialdehyde:NAD+ oxidoreductase, EC 1.5.1.12
   H2O + L-glutamic 5-semialdehyde zwitterion + NAD(+) ⇌ 2 H(+) + NADH(2-) + L-glutamate  (intracellular)
   Genes: hp2017_0057

9. L-glutamate:NAD+ oxidoreductase (deaminating), EC 1.4.1.2, 1.4.1.3, 1.4.1.4
   H2O + NAD(+) + L-glutamate ⇌ H(+) + NADH(2-) + NH4(+) + 2-oxoglutarate  (intracellular)
   Genes: hp2017_1027 or hp2017_0660

10. L-Proline:NAD+ 5-oxidoreductase, EC 1.5.1.2, 1.5.99.8
   H(+) + H(+) + NADH(2-) + (S)-1-pyrroline-5-carboxylate ⇌ L-proline + NAD(+)  (intracellular)
   Genes: hp2017_1112 or hp2017_0057

11. trans-4-Hydroxy-L-proline:NAD+ 5-oxidoreductase, EC 1.5.1.12, 1.5.1.2
   H(+) + H(+) + NADH(2-) + 1-pyrroline-3-hydroxy-5-carboxylate ⇌ NAD(+) + trans-4-hydroxy-L-proline zwitterion  (intracellular)
   Genes: hp2017_1112

12. trans-4-Hydroxy-L-proline:NADP+ 5-oxidoreductase, EC 1.5.1.12, 1.5.1.2
   H(+) + H(+) + NADPH + 1-pyrroline-3-hydroxy-5-carboxylate ⇌ NADP(+) + trans-4-hydroxy-L-proline zwitterion  (intracellular)
   Genes: hp2017_1112

13. trans-4-Hydroxy-L-proline:(acceptor) oxidoreductase, EC 1.5.-.-, 1.5.1.12, 1.5.99.8
   H(+) + FADH2 + 1-pyrroline-3-hydroxy-5-carboxylate ⇌ trans-4-hydroxy-L-proline zwitterion + FAD  (intracellular)
   Genes: hp2017_1112

14. L-Proline:NADP+ 5-oxidoreductase, EC 1.5.1.2
   2 H(+) + (S)-1-pyrroline-5-carboxylate + NADPH ⇌ L-proline + NADP(+)  (intracellular)
   Genes: hp2017_1112 or hp2017_0057

15. L-1-Pyrroline-3-hydroxy-5-carboxylate:NADP+ oxidoreductase, EC 1.5.1.12
   2 H2O + NADP(+) + 1-pyrroline-3-hydroxy-5-carboxylate ⇌ H(+) + 4-hydroxy-L-glutamate(1-) + NADPH  (intracellular)
   Genes: hp2017_0057

16. L-1-Pyrroline-3-hydroxy-5-carboxylate:NAD+ oxidoreductase, EC 1.5.1.-, 1.5.1.12
   2 H2O + NAD(+) + 1-pyrroline-3-hydroxy-5-carboxylate ⇌ H(+) + NADH(2-) + 4-hydroxy-L-glutamate(1-)  (intracellular)
   Genes: hp2017_0057

17. L-erythro-4-Hydroxyglutamate:NAD+ oxidoreductase, EC 1.5.1.12, 1.5.99.8
   H2O + L-4-hydroxyglutamate semialdehyde + NAD(+) ⇌ 2 H(+) + NADH(2-) + 4-hydroxy-L-glutamate(1-)  (intracellular)
   Genes: hp2017_0057

18. L-proline:(acceptor) oxidoreductase, EC 1.5.99.8
   H(+) + AH2 + (S)-1-pyrroline-5-carboxylate ⇌ L-proline + an oxidized electron acceptor  (intracellular)
   Genes: hp2017_0057 or hp2017_1112

19. Urea amidohydrolase, EC 3.5.1.5
   2 H(+) + urea + H2O ⇌ CO(2) + 2 NH4(+)  (intracellular)
   Genes: hp2017_0075 or hp2017_0076

20. L-arginine carboxy-lyase (agmatine-forming), EC 4.1.1.19
   H(+) + L-argininium(1+) ⇌ CO(2) + agmatinium(2+)  (intracellular)
   Genes: hp2017_0985

21. N-Carbamoylputrescine amidohydrolase, EC 3.5.1.53
   2 H(+) + N-carbamoylputrescinium(1+) + H2O ⇌ putrescine + CO(2) + NH4(+)  (intracellular)
   Genes: hp2017_0738

22. carboxyspermidine carboxy-lyase (spermidine-forming), EC 4.1.1.-, 4.1.1.96
   H(+) + carboxyspermidine ⇌ spermidine(3+) + CO(2)  (intracellular)
   Genes: hp2017_0022

23. carboxynorspermidine carboxy-lyase (norspermidine-forming), EC 4.1.1.-, 4.1.1.96
   H(+) + carboxynorspermidine ⇌ CO(2) + bis(3-azaniumylpropyl)azanium  (intracellular)
   Genes: hp2017_0022

24. S-adenosylmethioninamine:putrescine 3-aminopropyltransferase, EC 2.5.1.16
   H(+) + spermidine(3+) + 5'-S-methyl-5'-thioadenosine ⇌ putrescine + S-adenosylmethioninaminium  (intracellular)
   Genes: hp2017_0815

25. S-adenosylmethioninamine:spermidine 3-aminopropyltransferase, EC 2.5.1.16, 2.5.1.22
   H(+) + 5'-S-methyl-5'-thioadenosine + spermine(4+) ⇌ spermidine(3+) + S-adenosylmethioninaminium  (intracellular)
   Genes: hp2017_0815

26. 4-Guanidinobutanamide amidohydrolase, EC 3.5.1.4
   H2O + 4-guanidiniumylbutanamide(1+) ⇌ 4-guanidinobutanoic acid zwitterion + NH4(+)  (intracellular)
   Genes: hp2017_0301

27. L-Glutamine amidohydrolase, EC 1.4.1.13, 1.4.7.1, 3.5.1.2, 3.5.1.38, 4.3.3.6, 6.3.5.4, 6.3.5.5
   H2O + L-glutamine zwitterion ⇌ NH4(+) + L-glutamate  (intracellular)
   Genes: hp2017_0491

28. L-Arginine amidinohydrolase, EC 3.5.3.1
   H2O + L-argininium(1+) ⇌ L-ornithinium(1+) + urea  (intracellular)
   Genes: hp2017_1469

Subsystem: Arginine and proline metabolism